Pathway: Nucleotide metabolism - Selenomonas sputigena
KEGG pathway ssg01232
Organism: Selenomonas sputigena (Prokaryotes > Bacteria > other Bacillota > Selenomonas)
Genes are placed on KEGG's reference pathway by orthology. The organism may not use every step.
Class: Pathway map

Guanine ribonucleotide biosynthesis, IMP => GDP,GTP (module M00050, complete in this genome):
Step 1: IMP => Xanthosine 5'-phosphate. IMP + NAD+ + H2O <=> Xanthosine 5'-phosphate + NADH + H+ (R01130, EC 1.1.1.205). Catalysed by IMP dehydrogenase: Selsp_0725.
Step 2: Xanthosine 5'-phosphate => GMP. ATP + Xanthosine 5'-phosphate + Ammonia <=> AMP + Diphosphate + GMP (R01230, EC 6.3.5.2). Catalysed by GMP synthase (glutamine-hydrolysing): Selsp_0624. Alternatively: ATP + Xanthosine 5'-phosphate + L-Glutamine + H2O <=> AMP + Diphosphate + GMP + L-Glutamate (R01231, EC 6.3.5.2). Catalysed by GMP synthase (glutamine-hydrolysing): Selsp_0624.
Step 3: GMP <=> GDP. ATP + GMP <=> ADP + GDP (R00332, EC 2.7.4.8). Catalysed by guanylate kinase: Selsp_1622, Selsp_1775.
Step 4: GDP <=> GTP. ATP + GDP <=> ADP + GTP (R00330, EC 2.7.4.6). Catalysed by nucleoside-diphosphate kinase: Selsp_1235.

Pyrimidine ribonucleotide biosynthesis, UMP => UDP/UTP,CDP/CTP (module M00052, complete in this genome):
Step 1: UMP <=> UDP. ATP + UMP <=> ADP + UDP (R00158, EC 2.7.4.22). Catalysed by uridylate kinase: Selsp_0517.
Step 2: UDP <=> UTP. ATP + UDP <=> ADP + UTP (R00156, EC 2.7.4.6). Catalysed by nucleoside-diphosphate kinase: Selsp_1235.
Step 3: UTP => CTP. ATP + UTP + Ammonia <=> ADP + Orthophosphate + CTP (R00571, EC 6.3.4.2). Catalysed by CTP synthase: Selsp_1426. Alternatively: ATP + UTP + L-Glutamine + H2O <=> ADP + Orthophosphate + CTP + L-Glutamate (R00573, EC 6.3.4.2). Catalysed by CTP synthase: Selsp_1426.
Step 4: CTP <=> CDP. ATP + CDP <=> ADP + CTP (R00570, EC 2.7.4.6). Catalysed by nucleoside-diphosphate kinase: Selsp_1235.

Adenine ribonucleotide biosynthesis, IMP => ADP,ATP (module M00049, complete in this genome):
Step 1: IMP => N6-(1,2-Dicarboxyethyl)-AMP. GTP + IMP + L-Aspartate <=> GDP + Orthophosphate + N6-(1,2-Dicarboxyethyl)-AMP (R01135, EC 6.3.4.4). Catalysed by adenylosuccinate synthase: Selsp_2250.
Step 2: N6-(1,2-Dicarboxyethyl)-AMP => AMP. N6-(1,2-Dicarboxyethyl)-AMP <=> Fumarate + AMP (R01083, EC 4.3.2.2). Catalysed by adenylosuccinate lyase: Selsp_2249.
Step 3: AMP <=> ADP. ATP + AMP <=> 2 ADP (R00127, EC 2.7.4.3). Catalysed by adenylate kinase: Selsp_1469.
Step 4: ADP <=> ATP. ATP + NDP <=> ADP + Nucleoside triphosphate (R00331, EC 2.7.4.6). Catalysed by nucleoside-diphosphate kinase: Selsp_1235.

Deoxyribonucleotide biosynthesis, ADP/GDP/CDP/UDP => dATP/dGTP/dCTP/dUTP (module M00053, partly present):
Step 1: ADP => dADP. dADP + Thioredoxin disulfide + H2O <=> Thioredoxin + ADP (R02017, EC 1.17.4.1). Catalysed by ribonucleoside-diphosphate reductase alpha chain: Selsp_0350.
Step 2: dADP <=> dATP. ATP + dADP <=> ADP + dATP (R01137, EC 2.7.4.6). Catalysed by nucleoside-diphosphate kinase: Selsp_1235.
Step 3: New starting compound: GDP => dGDP. dGDP + Thioredoxin disulfide + H2O <=> GDP + Thioredoxin (R02019, EC 1.17.4.1). Catalysed by ribonucleoside-diphosphate reductase alpha chain: Selsp_0350.
Step 4: dGDP <=> dGTP. ATP + dGDP <=> ADP + dGTP (R01857, EC 2.7.4.6). Catalysed by nucleoside-diphosphate kinase: Selsp_1235.
Step 5: New starting compound: CDP => dCDP. dCDP + Thioredoxin disulfide + H2O <=> Thioredoxin + CDP (R02024, EC 1.17.4.1). Catalysed by ribonucleoside-diphosphate reductase alpha chain: Selsp_0350.
Step 6: dCDP <=> dCTP. ATP + dCDP <=> ADP + dCTP (R02326, EC 2.7.4.6). Catalysed by nucleoside-diphosphate kinase: Selsp_1235.
Step 7: New starting compound: UDP <=> dUDP. dUDP + Thioredoxin disulfide + H2O <=> Thioredoxin + UDP (R02018, EC 1.17.4.1). Catalysed by ribonucleoside-diphosphate reductase alpha chain: Selsp_0350.
Step 8: dUDP <=> dUTP. ATP + dUDP <=> ADP + dUTP (R02331, EC 2.7.4.6). Catalysed by nucleoside-diphosphate kinase: Selsp_1235.

Pyrimidine deoxyribonucleotide biosynthesis, UDP => dTTP (module M00938, partly present):
Step 1: UDP <=> dUDP. Reaction R02018 (Selsp_0350), as in step 7 of module M00053.
Step 2: dUDP <=> dUTP. Reaction R02331 (Selsp_1235), as in step 8 of module M00053.
Step 3: dUTP => dUMP. dUTP + H2O <=> dUMP + Diphosphate (R02100, EC 3.6.1.23). Catalysed by dUTP diphosphatase: Selsp_1271.
Step 4: dUMP => dTMP. 5,10-Methylenetetrahydrofolate + dUMP + NADPH + H+ <=> Tetrahydrofolate + dTMP + NADP+ (R06613, EC 2.1.1.148). Catalysed by thymidylate synthase (FAD): Selsp_0785.
Step 5: dTMP => dTDP. ATP + dTMP <=> ADP + dTDP (R02094, EC 2.7.4.9). Catalysed by dTMP kinase: Selsp_2061.
Step 6: dTDP <=> dTTP. ATP + dTDP <=> ADP + dTTP (R02093, EC 2.7.4.6). Catalysed by nucleoside-diphosphate kinase: Selsp_1235.

Adenine ribonucleotide degradation, AMP => Urate (module M00958, partly present):
Step 1: AMP => IMP. Reaction R00181. No gene is listed for this step.
Step 2: IMP => Inosine. IMP + H2O <=> Inosine + Orthophosphate (R01126, EC 3.1.3.5). Catalysed by 5'/3'-nucleotidase: Selsp_1165; 5'-nucleotidase / UDP-sugar diphosphatase: Selsp_0751.
Step 3: From the substrate of step 1: AMP => Adenosine. AMP + H2O <=> Adenosine + Orthophosphate (R00183, EC 3.1.3.5). Catalysed by 5'/3'-nucleotidase: Selsp_1165; 5'-nucleotidase / UDP-sugar diphosphatase: Selsp_0751.
Step 4: Adenosine => Inosine. Adenosine + H2O <=> Inosine + Ammonia (R01560, EC 3.5.4.4). Catalysed by purine-nucleoside/S-methyl-5'-thioadenosine phosphorylase / adenosine deaminase: Selsp_0850.
Step 5: Inosine <=> Hypoxanthine. Inosine + Orthophosphate <=> Hypoxanthine + alpha-D-Ribose 1-phosphate (R01863, EC 2.4.2.1). Catalysed by purine-nucleoside phosphorylase: Selsp_0827; purine-nucleoside/S-methyl-5'-thioadenosine phosphorylase / adenosine deaminase: Selsp_0850.
Step 6: Hypoxanthine => Xanthine. Reaction R01768 or R01769. No gene is listed for this step.
Step 7: Xanthine => Urate. Reaction R02103 or R02107. No gene is listed for this step.

Guanine ribonucleotide degradation, GMP => Urate (module M00959, partly present):
Step 1: GMP => Guanosine. GMP + H2O <=> Guanosine + Orthophosphate (R01227, EC 3.1.3.5). Catalysed by 5'/3'-nucleotidase: Selsp_1165; 5'-nucleotidase / UDP-sugar diphosphatase: Selsp_0751.
Step 2: Guanosine <=> Guanine. Guanosine + Orthophosphate <=> Guanine + alpha-D-Ribose 1-phosphate (R02147, EC 2.4.2.1). Catalysed by purine-nucleoside phosphorylase: Selsp_0827; purine-nucleoside/S-methyl-5'-thioadenosine phosphorylase / adenosine deaminase: Selsp_0850.
Step 3: Guanine => Xanthine. Reaction R01676. No gene is listed for this step.
Step 4: Xanthine => Urate. Reaction R02103 or R02107. No gene is listed for this step.

Further reactions:
Hypoxanthine => IMP. IMP + Diphosphate <=> Hypoxanthine + 5-Phospho-alpha-D-ribose 1-diphosphate (R01132, EC 2.4.2.8). Catalysed by hypoxanthine phosphoribosyltransferase: Selsp_0862.
dGTP => Deoxyguanosine. dGTP + H2O <=> Deoxyguanosine + Triphosphate (R01856, EC 3.1.5.1). Catalysed by dGTPase: Selsp_1510.
dGMP => Deoxyguanosine. dGMP + H2O <=> Deoxyguanosine + Orthophosphate (R01968, EC 3.1.3.5). Catalysed by 5'/3'-nucleotidase: Selsp_1165; 5'-nucleotidase / UDP-sugar diphosphatase: Selsp_0751.
Deoxyguanosine <=> Guanine. Deoxyguanosine + Orthophosphate <=> Guanine + 2-Deoxy-D-ribose 1-phosphate (R01969, EC 2.4.2.1). Catalysed by purine-nucleoside phosphorylase: Selsp_0827.
Guanine => GMP. GMP + Diphosphate <=> Guanine + 5-Phospho-alpha-D-ribose 1-diphosphate (R01229, EC 2.4.2.8). Catalysed by hypoxanthine phosphoribosyltransferase: Selsp_0862.
dGMP <=> dGDP. ATP + dGMP <=> ADP + dGDP (R02090, EC 2.7.4.8). Catalysed by guanylate kinase: Selsp_1622, Selsp_1775.
Uracil => UMP. UMP + Diphosphate <=> Uracil + 5-Phospho-alpha-D-ribose 1-diphosphate (R00966, EC 2.4.2.9). Catalysed by uracil phosphoribosyltransferase: Selsp_0026; pyrimidine operon attenuation protein / uracil phosphoribosyltransferase: Selsp_0857.
UMP => Uridine. UMP + H2O <=> Uridine + Orthophosphate (R00963, EC 3.1.3.5). Catalysed by 5'/3'-nucleotidase: Selsp_1165; 5'-nucleotidase / UDP-sugar diphosphatase: Selsp_0751.
Uridine => UMP. ATP + Uridine <=> ADP + UMP (R00964, EC 2.7.1.48). Catalysed by uridine kinase: Selsp_0988.
Uridine => UMP. GTP + Uridine <=> GDP + UMP (R00968, EC 2.7.1.48). Catalysed by uridine kinase: Selsp_0988.
Uridine <=> Uracil. Uridine + Orthophosphate <=> Uracil + alpha-D-Ribose 1-phosphate (R01876, EC 2.4.2.2). Catalysed by pyrimidine-nucleoside phosphorylase: Selsp_2199.
CMP => Cytidine. CMP + H2O <=> Cytidine + Orthophosphate (R00511, EC 3.1.3.5). Catalysed by 5'/3'-nucleotidase: Selsp_1165; 5'-nucleotidase / UDP-sugar diphosphatase: Selsp_0751.
Cytidine => CMP. ATP + Cytidine <=> ADP + CMP (R00513, EC 2.7.1.48). Catalysed by uridine kinase: Selsp_0988.
CMP <=> CDP. ATP + CMP <=> ADP + CDP (R00512, EC 2.7.4.25). Catalysed by CMP/dCMP kinase: Selsp_1247.
Cytidine => CMP. GTP + Cytidine <=> GDP + CMP (R00517, EC 2.7.1.48). Catalysed by uridine kinase: Selsp_0988.
Cytidine => Uridine. Cytidine + H2O <=> Uridine + Ammonia (R01878, EC 3.5.4.5). Catalysed by cytidine deaminase: Selsp_2198.
Cytidine <=> Cytosine. Cytidine + Orthophosphate <=> Cytosine + alpha-D-Ribose 1-phosphate (R02296, EC 2.4.2.2). Catalysed by pyrimidine-nucleoside phosphorylase: Selsp_2199.
dCMP => dUMP. dCMP + H2O <=> dUMP + Ammonia (R01663, EC 3.5.4.12). Catalysed by dCMP deaminase: Selsp_1908.
dUMP => dUDP. ATP + dUMP <=> ADP + dUDP (R02098, EC 2.7.4.9). Catalysed by dTMP kinase: Selsp_2061.
dUMP => Deoxyuridine. dUMP + H2O <=> Deoxyuridine + Orthophosphate (R02102, EC 3.1.3.5). Catalysed by 5'/3'-nucleotidase: Selsp_1165; 5'-nucleotidase / UDP-sugar diphosphatase: Selsp_0751.
dCMP => Deoxycytidine. dCMP + H2O <=> Deoxycytidine + Orthophosphate (R01664, EC 3.1.3.5). Catalysed by 5'/3'-nucleotidase: Selsp_1165; 5'-nucleotidase / UDP-sugar diphosphatase: Selsp_0751.
dCMP <=> dCDP. ATP + dCMP <=> ADP + dCDP (R01665, EC 2.7.4.25). Catalysed by CMP/dCMP kinase: Selsp_1247.
Deoxycytidine => Deoxyuridine. Deoxycytidine + H2O <=> Deoxyuridine + Ammonia (R02485, EC 3.5.4.5). Catalysed by cytidine deaminase: Selsp_2198.
dCTP => dUTP. dCTP + H2O <=> dUTP + Ammonia (R02325, EC 3.5.4.13). Catalysed by dCTP deaminase: Selsp_2048.
dTMP => Thymidine. dTMP + H2O <=> Thymidine + Orthophosphate (R01569, EC 3.1.3.5). Catalysed by 5'/3'-nucleotidase: Selsp_1165; 5'-nucleotidase / UDP-sugar diphosphatase: Selsp_0751.
Thymidine <=> Thymine. Thymidine + Orthophosphate <=> Thymine + 2-Deoxy-D-ribose 1-phosphate (R01570, EC 2.4.2.2). Catalysed by pyrimidine-nucleoside phosphorylase: Selsp_2199.
dTTP => dTMP. dTTP + H2O <=> dTMP + Diphosphate (R11323, EC 3.6.1.-). Catalysed by nucleoside triphosphate pyrophosphatase: Selsp_0415.
Adenosine <=> Adenine. Adenosine + Orthophosphate <=> Adenine + alpha-D-Ribose 1-phosphate (R01561, EC 2.4.2.1). Catalysed by purine-nucleoside phosphorylase: Selsp_0827; purine-nucleoside/S-methyl-5'-thioadenosine phosphorylase / adenosine deaminase: Selsp_0850.
Xanthine => Xanthosine 5'-phosphate. Xanthosine 5'-phosphate + Diphosphate <=> Xanthine + 5-Phospho-alpha-D-ribose 1-diphosphate (R02142, EC 2.4.2.8). Catalysed by hypoxanthine phosphoribosyltransferase: Selsp_0862.
Xanthosine 5'-phosphate => Xanthosine. Xanthosine 5'-phosphate + H2O <=> Xanthosine + Orthophosphate (R02719, EC 3.1.3.5). Catalysed by 5'/3'-nucleotidase: Selsp_1165; 5'-nucleotidase / UDP-sugar diphosphatase: Selsp_0751.
Xanthosine <=> Xanthine. Xanthosine + Orthophosphate <=> Xanthine + alpha-D-Ribose 1-phosphate (R02297, EC 2.4.2.1). Catalysed by purine-nucleoside phosphorylase: Selsp_0827.
ATP => dATP. ATP + Formate <=> dATP + CO2 + H2O (R11634, EC 1.1.98.6). Catalysed by ribonucleoside-triphosphate reductase (formate): Selsp_2140.
GTP => dGTP. GTP + Formate <=> dGTP + CO2 + H2O (R11633, EC 1.1.98.6). Catalysed by ribonucleoside-triphosphate reductase (formate): Selsp_2140.
UTP => UMP. UTP + H2O <=> UMP + Diphosphate (R00662, EC 3.6.1.-). Catalysed by nucleoside triphosphate pyrophosphatase: Selsp_0415.
UTP => dUTP. UTP + Formate <=> dUTP + CO2 + H2O (R11635, EC 1.1.98.6). Catalysed by ribonucleoside-triphosphate reductase (formate): Selsp_2140.
CTP => CMP. CTP + H2O <=> CMP + Diphosphate (R00515, EC 3.6.1.-). Catalysed by nucleoside triphosphate pyrophosphatase: Selsp_0415.
CTP => dCTP. CTP + Formate <=> dCTP + CO2 + H2O (R11636, EC 1.1.98.6). Catalysed by ribonucleoside-triphosphate reductase (formate): Selsp_2140.
XTP => Xanthosine 5'-phosphate. XTP + H2O <=> Xanthosine 5'-phosphate + Diphosphate (R02720, EC 3.6.1.66). Catalysed by XTP/dITP diphosphohydrolase: Selsp_1632.
dIDP <=> dITP. ATP + dIDP <=> ADP + dITP (R03530, EC 2.7.4.6). Catalysed by nucleoside-diphosphate kinase: Selsp_1235.
dITP => 2'-Deoxyinosine 5'-phosphate. dITP + H2O <=> 2'-Deoxyinosine 5'-phosphate + Diphosphate (R03531, EC 3.6.1.66). Catalysed by XTP/dITP diphosphohydrolase: Selsp_1632.
2'-Deoxyinosine 5'-phosphate => Deoxyinosine. 2'-Deoxyinosine 5'-phosphate + H2O <=> Deoxyinosine + Orthophosphate (R12958, EC 3.1.3.5). Catalysed by 5'/3'-nucleotidase: Selsp_1165; 5'-nucleotidase / UDP-sugar diphosphatase: Selsp_0751.
Deoxyinosine <=> Hypoxanthine. Deoxyinosine + Orthophosphate <=> Hypoxanthine + 2-Deoxy-D-ribose 1-phosphate (R02748, EC 2.4.2.1). Catalysed by purine-nucleoside phosphorylase: Selsp_0827.
IDP <=> ITP. ATP + IDP <=> ADP + ITP (R00722, EC 2.7.4.6). Catalysed by nucleoside-diphosphate kinase: Selsp_1235.
dAMP <=> dADP. ATP + dAMP <=> ADP + dADP (R01547, EC 2.7.4.3). Catalysed by adenylate kinase: Selsp_1469.
dAMP => Deoxyadenosine. dAMP + H2O <=> Deoxyadenosine + Orthophosphate (R02088, EC 3.1.3.5). Catalysed by 5'/3'-nucleotidase: Selsp_1165; 5'-nucleotidase / UDP-sugar diphosphatase: Selsp_0751.
Deoxyadenosine <=> Adenine. Deoxyadenosine + Orthophosphate <=> Adenine + 2-Deoxy-D-ribose 1-phosphate (R02557, EC 2.4.2.1). Catalysed by purine-nucleoside phosphorylase: Selsp_0827.

Modules complete in this genome:
Adenine ribonucleotide biosynthesis, IMP => ADP,ATP (M00049)
Guanine ribonucleotide biosynthesis, IMP => GDP,GTP (M00050)
Pyrimidine ribonucleotide biosynthesis, UMP => UDP/UTP,CDP/CTP (M00052)
